AGORA2 Escherichia coli DEC15C: Ubiquinone and other terpenoid-quinone biosynthesis
Organism: Escherichia coli DEC15C
28 reactions and 17 genes.

1. oxidoreductase, EC 1.14.13.-
   2-Octaprenyl-3-methyl-6-methoxy-1,4-benzoquinone + NADPH + O2 -> H2O + NADP+ + 2-Octaprenyl-3-methyl-5-hydroxy-6-methoxy-1,4-benzoquinone  (cytosol)
   Genes: 868208.3.476_16.peg
   MetaNetX MNXR60025

2. 3-demethylubiquinone-9 3-o-methyltransferase, EC 2.1.1.64
   S-Adenosyl-L-methionine + 2-Octaprenyl-3-methyl-5-hydroxy-6-methoxy-1,4-benzoquinone <-> S-Adenosyl-L-homocysteine + Ubiquinone-8  (cytosol)
   Genes: 868208.3.2570_11.peg or 868208.3.2570_11.peg
   MetaNetX MNXR85363

3. S-adenosylmethione,2-demthylmenaquinone methyltransferase (menaquinone 7)
   S-Adenosyl-L-homocysteine + Menaquinol 7 + NADP+ -> 2-Demethylmenaquinone 7 + S-Adenosyl-L-methionine + NADPH  (cytosol)
   MetaNetX MNXR93929

4. 1,4-dihydroxy-2-naphthoate polyprenyltransferase, EC 2.5.1.74
   2-Demethylmenaquinone 7 + CO2 + NADH + Diphosphate -> 1,4-Dihydroxy-2-naphthoate + all-trans-Heptaprenyl diphosphate + NAD+  (cytosol)
   MetaNetX MNXR79883

5. 1,4-dihydroxy-2-naphthoate octaprenyltransferase
   1,4-Dihydroxy-2-naphthoate + all-trans-Octaprenyl diphosphate -> 2-Demethylmenaquinone 8 + CO2 + H+ + Diphosphate  (cytosol)
   Genes: 868208.3.4476.peg

6. S-adenosylmethione:2-demthylmenaquinone methyltransferase (menaquinone 8)
   2-Demethylmenaquinone 8 + S-Adenosyl-L-methionine <-> S-Adenosyl-L-homocysteine + H+ + Menaquinone 8  (cytosol)
   Genes: 868208.3.4333.peg
   MetaNetX MNXR68360

7. 1,4-dihydroxy-2-naphthoate octaprenyltransferase, EC 2.5.1.74
   1,4-Dihydroxy-2-naphthoate + H+ + all-trans-Octaprenyl diphosphate -> 2-Demethylmenaquinol 8 + CO2 + Diphosphate  (cytosol)
   MetaNetX MNXR55224

8. S-adenosylmethione:2-demthylmenaquinole methyltransferase (menaquinone 8), EC 2.1.1.163
   2-Demethylmenaquinol 8 + S-Adenosyl-L-methionine -> S-Adenosyl-L-homocysteine + H+ + Menaquinol 8  (cytosol)
   MetaNetX MNXR710

9. 3-Dimethylubiquinonol 3-methyltransferase, EC 2.1.1.64
   2-Octaprenyl-3-methyl-5-hydroxy-6-methoxy-1,4-benzoquinol + S-Adenosyl-L-methionine -> S-Adenosyl-L-homocysteine + H+ + Ubiquinol-8  (cytosol)
   MetaNetX MNXR1632

10. 2-octaprenyl-6-hydroxyphenol methylase, EC 2.1.1.222, 2.1.1.64
   2-Octaprenyl-6-hydroxyphenol + S-Adenosyl-L-methionine -> 2-Octaprenyl-6-methoxyphenol + S-Adenosyl-L-homocysteine + H+  (cytosol)
   Genes: 868208.3.2570_11.peg or 868208.3.2570_11.peg
   MetaNetX MNXR3953

11. 2-octaprenyl-6-methoxyphenol hydroxylase, EC 1.14.13.-
   2-Octaprenyl-6-methoxyphenol + O2 -> 2-Octaprenyl-6-methoxy-1,4-benzoquinone + H2O  (cytosol)
   Genes: 868208.3.3275.peg
   MetaNetX MNXR80794

12. 2-octaprenyl-6-methoxyphenol hydroxylase (anaerobic), EC 1.14.13.-
   2-Octaprenyl-6-methoxyphenol + 2 ATP + 3 H2O + NAD+ -> 2-Octaprenyl-6-methoxy-1,4-benzoquinol + 2 ADP + 3 H+ + NADH + 2 phosphate  (cytosol)

13. 2-Octaprenyl-6-methoxy-benzoquinol methylase, EC 2.1.1.201
   2-Octaprenyl-6-methoxy-1,4-benzoquinol + S-Adenosyl-L-methionine -> 2-Octaprenyl-3-methyl-6-methoxy- 1,4-benzoquinol + S-Adenosyl-L-homocysteine + H+  (cytosol)
   MetaNetX MNXR69584

14. 2-Octaprenyl-3-methyl-6-methoxy-1,4-benzoquinol hydroxylase (anaerobic), EC 1.14.13.-
   2-Octaprenyl-3-methyl-6-methoxy- 1,4-benzoquinol + 2 ATP + 3 H2O + NAD+ -> 2-Octaprenyl-3-methyl-5-hydroxy-6-methoxy-1,4-benzoquinol + 2 ADP + 3 H+ + NADH + 2 phosphate  (cytosol)
   MetaNetX MNXR69587

15. Chorismate pyruvate lyase, EC 4.1.3.40
   chorismate -> 4-hydroxybenzoate + Pyruvate  (cytosol)
   Genes: 868208.3.4601_1.peg
   MetaNetX MNXR1161

16. Hydroxybenzoate octaprenyltransferase, EC 2.5.1.39
   4-hydroxybenzoate + all-trans-Octaprenyl diphosphate -> 3-Octaprenyl-4-hydroxybenzoate + Diphosphate  (cytosol)
   Genes: 868208.3.4602_4.peg
   MetaNetX MNXR55621

17. Octaprenyl-hydroxybenzoate decarboxylase, EC 4.1.1.-
   3-Octaprenyl-4-hydroxybenzoate + H+ -> 2-Octaprenylphenol + CO2  (cytosol)
   Genes: 868208.3.4341_6.peg
   MetaNetX MNXR3978

18. R04987, EC 1.14.13.-
   2-Octaprenylphenol + H+ + NADPH + O2 -> 2-Octaprenyl-6-hydroxyphenol + H2O + NADP+  (cytosol)
   Genes: 868208.3.3274.peg
   MetaNetX MNXR15867

19. 2-Octaprenylphenol hydroxylase (anaerobic)
   2-Octaprenylphenol + 2 ATP + 3 H2O + NAD+ -> 2-Octaprenyl-6-hydroxyphenol + 2 ADP + 3 H+ + NADH + 2 phosphate  (cytosol)
   MetaNetX MNXR3981

20. 2 succinyl 6 hydroxy 2 4 cyclohexadiene 1 carboxylate synthase, EC 4.2.99.20, 2.2.1.9
   2-Oxoglutarate + H+ + Isochorismate <-> 2-Succinyl-6-hydroxy-2,4-cyclohexadiene-1-carboxylate + CO2 + Pyruvate  (cytosol)
   MetaNetX MNXR27537

21. O-succinylbenzoate-CoA synthase, EC 4.2.1.-
   2-Succinyl-6-hydroxy-2,4-cyclohexadiene-1-carboxylate -> H2O + o-Succinylbenzoate  (cytosol)
   Genes: 868208.3.2597.peg
   MetaNetX MNXR4945

22. o-succinylbenzoate-CoA ligase, EC 6.2.1.26
   ATP + CoA + o-Succinylbenzoate -> AMP + Diphosphate + O-Succinylbenzoyl-CoA  (cytosol)
   Genes: 868208.3.2596.peg
   MetaNetX MNXR4944

23. 1,4-dihydroxy-2-naphthoyl-CoA synthase
   H+ + O-Succinylbenzoyl-CoA -> 1,4-Dihydroxy-2-naphthoyl-CoA + H2O  (cytosol)
   Genes: BE64_RS11870

24. 1,4-dihydroxy-2-naphthoyl-CoA hydrolase
   1,4-Dihydroxy-2-naphthoyl-CoA + H2O -> CoA + 1,4-Dihydroxy-2-naphthoate + H+  (cytosol)
   Genes: 868208.3.1871.peg

25. naphthoate synthase, EC 4.1.3.36
   O-Succinylbenzoyl-CoA -> CoA + 1,4-Dihydroxy-2-naphthoate  (cytosol)
   Genes: 868208.3.2598.peg
   MetaNetX MNXR3857

26. isochorismate synthase, EC 5.4.99.6
   chorismate <-> Isochorismate  (cytosol)
   Genes: 868208.3.2601.peg
   MetaNetX MNXR3070

27. 2-succinyl-5-enolpyruvyl-6-hydroxy-3-cyclohexene-1-carboxylic-acid synthase, EC 2.2.1.9
   2-Oxoglutarate + H+ + Isochorismate -> 2-Succinyl-5-enolpyruvyl-6-hydroxy-3-cyclohexene-1-carboxylate + CO2  (cytosol)
   Genes: 868208.3.2600.peg
   MetaNetX MNXR57284

28. 2-succinyl-6-hydroxy-2,4-cyclohexadiene-1-carboxylate synthase, EC 4.2.99.20
   2-Succinyl-5-enolpyruvyl-6-hydroxy-3-cyclohexene-1-carboxylate -> 2-Succinyl-6-hydroxy-2,4-cyclohexadiene-1-carboxylate + Pyruvate  (cytosol)
   Genes: 868208.3.2599.peg
   MetaNetX MNXR57288

Genes: 868208.3.476_16.peg, 868208.3.3275.peg, 868208.3.4333.peg, 868208.3.4601_1.peg, 868208.3.4476.peg, BE64_RS11870, 868208.3.2570_11.peg, 868208.3.4602_4.peg, 868208.3.2601.peg, 868208.3.1871.peg, 868208.3.3274.peg, 868208.3.2598.peg, 868208.3.4341_6.peg, 868208.3.2600.peg, 868208.3.2599.peg, 868208.3.2596.peg, 868208.3.2597.peg